CP014784 (sDiegoMart/coralme): Porphyrin and chlorophyll metabolism
Organism: an organism or community that the file does not name
6 reactions and 6 genes.
The model file names no subsystems; reactions are grouped by the subsystem or pathway that their identifiers have in BiGG, VMH, KEGG or MetaCyc, so a group may be only a fragment of its pathway.

reaction | equation | compartment | EC | gene rule | PMID
Precorrin-6A reductase | H+ + Nicotinamide adenine dinucleotide phosphate - reduced + Precorrin 6A => Nicotinamide adenine dinucleotide phosphate + Precorrin 6B | cytosol | 1.3.1.54, 1.3.1.106 | G_PA14_26460 [A0T30_08800] | -
Precorrin-6Y C5,15-methyltransferase (decarboxylating) | 2 S-Adenosyl-L-methionine + Precorrin 6B => 2 H+ + CO2 + 2 S-Adenosyl-L-homocysteine + Precorrin 8 | cytosol | 2.1.1.132 | G_PA14_26480 [A0T30_08805] | -
Precorrin-3B C17-methyltransferase | S-Adenosyl-L-methionine + Precorrin 3B => 3 H+ + S-Adenosyl-L-homocysteine + Precorrin 4 | cytosol | 2.1.1.131, 3.7.1.12 | G_PA14_26530 [A0T30_08825] | -
Precorrin-4 C11-methyltransferase | S-Adenosyl-L-methionine + Precorrin 4 => H+ + S-Adenosyl-L-homocysteine + Precorrin 5 | cytosol | 2.1.1.133, 2.1.1.271 | G_PA14_25920 [A0T30_08930] | -
Precorrin-2 C20-methyltransferase | S-Adenosyl-L-methionine + Dihydrosirohydrochlorin => H+ + S-Adenosyl-L-homocysteine + Precorrin 3 A | cytosol | 2.1.1.130, 2.1.1.151 | G_PA14_26510 [A0T30_08820] | -
Cob(I)yrinic acid a,c-diamide adenosyltransferase | ATP + H+ + Cob(I)yrinate a,c diamide => Inorganic triphosphate + Adenosyl cobyrinate diamide | cytosol | 2.5.1.17 | G_PA14_47790 [A0T30_08965] | -